A KEGG organism pathway
Organism: Pirellula staleyi (Prokaryotes > Bacteria > Planctomycetota > Pirellula) (part 2 of 2)
Genes are placed on KEGG's reference pathway by orthology. The organism may not use every step.

Further reactions
- Acyl-carrier protein + Malonyl-CoA <=> Malonyl-[acyl-carrier protein]. Malonyl-CoA + Acyl-carrier protein <=> CoA + Malonyl-[acyl-carrier protein] (R01626, EC 2.3.1.39). Catalysed by [acyl-carrier-protein] S-malonyltransferase: Psta_1725.
- Acetyl-CoA <=> Malonyl-CoA. ATP + Acetyl-CoA + HCO3- <=> ADP + Orthophosphate + Malonyl-CoA (R00742, EC 6.4.1.2). Catalysed by acetyl-CoA carboxylase, biotin carboxylase subunit: Psta_4483; acetyl-CoA carboxylase carboxyl transferase subunit alpha: Psta_4222; acetyl-CoA carboxylase carboxyl transferase subunit beta: Psta_1417; acetyl-CoA carboxylase biotin carboxyl carrier protein: Psta_4482.
- Acetaldehyde <=> Acetate. Acetaldehyde + NAD+ + H2O <=> Acetate + NADH + H+ (R00710, EC 1.2.1.3). Catalysed by aldehyde dehydrogenase (NAD+): Psta_2398.
- Acetate <=> Acetyl-CoA. ATP + Acetate + CoA <=> AMP + Diphosphate + Acetyl-CoA (R00235, EC 6.2.1.1). Catalysed by acetyl-CoA synthetase: Psta_1323.
- Propanoyl-CoA + Acetyl-CoA <=> 2-Methylacetoacetyl-CoA. Propanoyl-CoA + Acetyl-CoA <=> CoA + 2-Methylacetoacetyl-CoA (R00927, EC 2.3.1.16). Catalysed by acetyl-CoA acyltransferase: Psta_1893.
- Malonyl-CoA <=> Dodecanoyl-[acyl-carrier protein]. Malonyl-CoA + Acetyl-CoA <=> Dodecanoyl-[acyl-carrier protein] (R11671). Catalysed by 3-oxoacyl-[acyl-carrier protein] reductase: Psta_0024, Psta_1726, Psta_2317, Psta_2635, Psta_3913, Psta_4362; enoyl-[acyl-carrier protein] reductase I: Psta_2455, Psta_4248; [acyl-carrier-protein] S-malonyltransferase: Psta_1725.
- L-Aspartate <=> Oxaloacetate. L-Aspartate + 2-Oxoglutarate <=> Oxaloacetate + L-Glutamate (R00355, EC 2.6.1.1). Catalysed by aspartate aminotransferase: Psta_4235; aspartate aminotransferase: Psta_3019.
- Oxaloacetate <=> Phosphoenolpyruvate. ATP + Oxaloacetate <=> ADP + Phosphoenolpyruvate + CO2 (R00341, EC 4.1.1.49). Catalysed by phosphoenolpyruvate carboxykinase (ATP): Psta_1553, Psta_2290.
- Pyruvate <=> Phosphoenolpyruvate. ATP + Pyruvate <=> ADP + Phosphoenolpyruvate (R00200, EC 2.7.1.40). Catalysed by pyruvate kinase: Psta_4370.
- Pyruvate <=> Acetyl-CoA. Pyruvate + CoA + NAD+ <=> Acetyl-CoA + CO2 + NADH + H+ (R00209, EC 1.2.1.104). Catalysed by pyruvate dehydrogenase E1 component: Psta_3897; dihydrolipoyl dehydrogenase: Psta_3895; pyruvate dehydrogenase E2 component (dihydrolipoyllysine-residue acetyltransferase): Psta_3898.
- Pyruvate <=> Acetyl-CoA. 2 Reduced ferredoxin + Acetyl-CoA + CO2 + 2 H+ <=> 2 Oxidized ferredoxin + Pyruvate + CoA (R01196, EC 1.2.7.11). Catalysed by 2-oxoglutarate/2-oxoacid ferredoxin oxidoreductase subunit alpha: Psta_0805; 2-oxoglutarate/2-oxoacid ferredoxin oxidoreductase subunit beta: Psta_0806.
- 4-Coumarate <=> 4-Hydroxystyrene. 4-Coumarate <=> 4-Hydroxystyrene + CO2 (R02952, EC 4.1.1.102). Catalysed by flavin prenyltransferase: Psta_1788.
- Sinapyl alcohol <=> Syringyl lignin (R03919, EC 1.11.1.21). Catalysed by catalase-peroxidase: Psta_2741.
- L-Tyrosine <=> 3-(4-Hydroxyphenyl)pyruvate. L-Tyrosine + 2-Oxoglutarate <=> 3-(4-Hydroxyphenyl)pyruvate + L-Glutamate (R00734, EC 2.6.1.1, 2.6.1.9). Catalysed by aspartate aminotransferase: Psta_4235; aspartate aminotransferase: Psta_3019; histidinol-phosphate aminotransferase: Psta_4386.
- Coniferyl alcohol <=> Guaiacyl lignin (R02596, EC 1.11.1.21). Catalysed by catalase-peroxidase: Psta_2741.
- 4-Coumaryl alcohol <=> p-Hydroxyphenyl lignin (R04007, EC 1.11.1.21). Catalysed by catalase-peroxidase: Psta_2741.
- Dimethylallyl diphosphate <=> tRNA containing 6-isopentenyladenosine. Dimethylallyl diphosphate + tRNA adenine <=> Diphosphate + tRNA containing 6-isopentenyladenosine (R01122, EC 2.5.1.75). Catalysed by tRNA dimethylallyltransferase: Psta_4706.
- Dimethylallyl diphosphate <=> 1-Hydroxy-2-methyl-2-butenyl 4-diphosphate. Dimethylallyl diphosphate + 2 Oxidized ferredoxin + H2O <=> 1-Hydroxy-2-methyl-2-butenyl 4-diphosphate + 2 Reduced ferredoxin + 2 H+ (R08210, EC 1.17.7.4). Catalysed by 4-hydroxy-3-methylbut-2-en-1-yl diphosphate reductase: Psta_0598.
- Chorismate <=> 3-[(1-Carboxyvinyl)oxy]benzoate. Chorismate <=> 3-[(1-Carboxyvinyl)oxy]benzoate + H2O (R10666, EC 4.2.1.151). Catalysed by chorismate dehydratase: Psta_0154.
- 3-[(1-Carboxyvinyl)oxy]benzoate <=> 6-Amino-6-deoxyfutalosine. S-Adenosyl-L-methionine + 3-[(1-Carboxyvinyl)oxy]benzoate + H2O <=> 6-Amino-6-deoxyfutalosine + L-Methionine + HCO3- (R10667, EC 2.5.1.120). Catalysed by aminodeoxyfutalosine synthase: Psta_0917.
- Dehypoxanthine futalosine <=> Cyclic dehypoxanthine futalosine. Dehypoxanthine futalosine + S-Adenosyl-L-methionine <=> Cyclic dehypoxanthine futalosine + 5'-Deoxyadenosine + L-Methionine (R08588, EC 1.21.98.1). Catalysed by cyclic dehypoxanthinyl futalosine synthase: Psta_0155.
- Cyclic dehypoxanthine futalosine <=> 1,4-Dihydroxy-6-naphthoate. Cyclic dehypoxanthine futalosine <=> 1,4-Dihydroxy-6-naphthoate + Glycerone (R08589, EC 4.1.99.29). Catalysed by 5,8-dihydroxy-2-naphthoate synthase: Psta_2375.
- Menaquinol <=> 2,3-Epoxymenaquinone. 2,3-Epoxymenaquinone + Gla protein + H2O <=> Menaquinol + Gla protein precursor + CO2 + Oxygen (R09991, EC 4.1.1.90). Catalysed by vitamin K-dependent gamma-carboxylase: Psta_4704.
- 6-Amino-6-deoxyfutalosine <=> Futalosine. 6-Amino-6-deoxyfutalosine + H2O <=> Futalosine + Ammonia (R10695, EC 3.5.4.40). Catalysed by aminodeoxyfutalosine deaminase: Psta_4700.
- Phylloquinol <=> Vitamin K1 epoxide. Gla protein + Vitamin K1 epoxide + H2O <=> Gla protein precursor + Phylloquinol + CO2 + Oxygen (R05144, EC 4.1.1.90). Catalysed by vitamin K-dependent gamma-carboxylase: Psta_4704.
- 2-Oxoglutarate <=> Succinyl-CoA. 2 Reduced ferredoxin + Succinyl-CoA + CO2 + 2 H+ <=> 2 Oxidized ferredoxin + 2-Oxoglutarate + CoA (R01197, EC 1.2.7.11, 1.2.7.3). Catalysed by 2-oxoglutarate/2-oxoacid ferredoxin oxidoreductase subunit alpha: Psta_0805; 2-oxoglutarate/2-oxoacid ferredoxin oxidoreductase subunit beta: Psta_0806.
- 2-Oxoglutarate <=> Succinyl-CoA. 2-Oxoglutarate + CoA + NAD+ <=> Succinyl-CoA + CO2 + NADH + H+ (R08549, EC 1.2.1.105). Catalysed by dihydrolipoyl dehydrogenase: Psta_3895.
- L-Glutamate <=> 2-Oxoglutarate. 2 L-Glutamate + NADP+ <=> L-Glutamine + 2-Oxoglutarate + NADPH + H+ (R00114, EC 1.4.1.13). Catalysed by glutamate synthase (NADPH) large chain: Psta_0199; glutamate synthase (NADPH) small chain: Psta_0200.
- L-Glutamate <=> L-Glutamyl 5-phosphate. ATP + L-Glutamate <=> ADP + L-Glutamyl 5-phosphate (R00239, EC 2.7.2.11). Catalysed by glutamate 5-kinase: Psta_0520.
- L-Glutamate <=> N-Acetyl-L-glutamate. Acetyl-CoA + L-Glutamate <=> CoA + N-Acetyl-L-glutamate (R00259, EC 2.3.1.1). Catalysed by glutamate N-acetyltransferase / amino-acid N-acetyltransferase: Psta_3163; N-acetylglutamate synthase: Psta_0055.
- N-Acetyl-L-glutamate <=> N-Acetyl-L-glutamate 5-phosphate. ATP + N-Acetyl-L-glutamate <=> ADP + N-Acetyl-L-glutamate 5-phosphate (R02649, EC 2.7.2.8). Catalysed by acetylglutamate kinase: Psta_2677.
- Uroporphyrinogen I <=> Coproporphyrinogen I. Uroporphyrinogen I <=> Coproporphyrinogen I + 4 CO2 (R04972, EC 4.1.1.37). Catalysed by uroporphyrinogen decarboxylase: Psta_0166.
- Coproporphyrinogen III <=> Coproporphyrin III. Coproporphyrinogen III + 3 Oxygen <=> Coproporphyrin III + 3 Hydrogen peroxide (R04178, EC 1.3.3.15). Catalysed by protoporphyrinogen/coproporphyrinogen III oxidase: Psta_4696.
- Protoporphyrin <=> Magnesium protoporphyrin. ATP + Protoporphyrin + Magnesium cation + H2O <=> ADP + Orthophosphate + Magnesium protoporphyrin + 2 H+ (R03877, EC 6.6.1.1). Catalysed by magnesium chelatase subunit I: Psta_3300.
- Heme <=> Heme O. Heme + H2O + trans,trans-Farnesyl diphosphate <=> Heme O + Diphosphate (R07411, EC 2.5.1.141). Catalysed by heme o synthase: Psta_2927.
- Heme O <=> Heme A. Heme O + H2O + 2 Acceptor <=> Heme A + 2 Reduced acceptor (R07412, EC 1.17.99.9). Catalysed by heme a synthase: Psta_2928.
- 3-Phospho-D-glycerate <=> 3-Phospho-D-glyceroyl phosphate. ATP + 3-Phospho-D-glycerate <=> ADP + 3-Phospho-D-glyceroyl phosphate (R01512, EC 2.7.2.3). Catalysed by phosphoglycerate kinase: Psta_1901.
- 3-Phospho-D-glycerate <=> 3-Phosphonooxypyruvate. 3-Phospho-D-glycerate + NAD+ <=> 3-Phosphonooxypyruvate + NADH + H+ (R01513, EC 1.1.1.95). Catalysed by D-3-phosphoglycerate dehydrogenase / 2-oxoglutarate reductase: Psta_0833, Psta_4745.
- L-Serine <=> Pyruvate. L-Serine <=> Pyruvate + Ammonia (R00220, EC 4.3.1.19). Catalysed by threonine dehydratase: Psta_3034.
- O-Phospho-L-serine <=> 3-Phosphonooxypyruvate. O-Phospho-L-serine + 2-Oxoglutarate <=> 3-Phosphonooxypyruvate + L-Glutamate (R04173, EC 2.6.1.52). Catalysed by phosphoserine aminotransferase: Psta_4744.
- L-Cystathionine <=> L-Cysteine. L-Cystathionine + H2O <=> L-Cysteine + Ammonia + 2-Oxobutanoate (R01001, EC 4.4.1.1). Catalysed by cystathionine gamma-lyase: Psta_3654.
- L-Homocysteine <=> L-Methionine. 5-Methyltetrahydrofolate + L-Homocysteine <=> Tetrahydrofolate + L-Methionine (R00946, EC 2.1.1.13). Catalysed by 5-methyltetrahydrofolate--homocysteine methyltransferase: Psta_1519.
- 2-(2'-Methylthio)ethylmalic acid <=> 3-(2'-Methylthio)ethylmalic acid (R08620, EC 4.2.1.170). Catalysed by 3-isopropylmalate/(R)-2-methylmalate dehydratase large subunit: Psta_3946.
- 2-Oxo-5-methylthiopentanoic acid <=> Homomethionine. 2-Oxo-5-methylthiopentanoic acid + L-Amino acid <=> Homomethionine + 2-Oxo acid (R08622, EC 2.6.1.-). Catalysed by branched-chain amino acid aminotransferase: Psta_0643.
- L-Homocysteine <=> L-Methionine. 5-Methyltetrahydropteroyltri-L-glutamate + L-Homocysteine <=> Tetrahydropteroyltri-L-glutamate + L-Methionine (R04405, EC 2.1.1.14). Catalysed by 5-methyltetrahydropteroyltriglutamate--homocysteine methyltransferase: Psta_3080.
- D-Glycerate <=> 2-Phospho-D-glycerate. D-Glycerate + ATP <=> 2-Phospho-D-glycerate + ADP (R08572, EC 2.7.1.165). Catalysed by glycerate 2-kinase: Psta_0794.
- 2-Phospho-D-glycerate <=> Phosphoenolpyruvate. 2-Phospho-D-glycerate <=> Phosphoenolpyruvate + H2O (R00658, EC 4.2.1.11). Catalysed by enolase 1/2/3: Psta_2864.
- 2-Phospho-D-glycerate <=> 3-Phospho-D-glycerate (R01518, EC 5.4.2.12). Catalysed by 2,3-bisphosphoglycerate-independent phosphoglycerate mutase: Psta_2908, Psta_4304.
- Ammonia <=> L-Glutamine. L-Glutamine + H2O <=> L-Glutamate + Ammonia (R00256, EC 3.5.1.2, 6.3.5.5). Catalysed by carbamoyl-phosphate synthase large subunit: Psta_1525; carbamoyl-phosphate synthase small subunit: Psta_4606; phosphoribosylformylglycinamidine synthase subunit PurQ / glutaminase: Psta_1060.
- L-Proline <=> (S)-1-Pyrroline-5-carboxylate. L-Proline + NAD+ <=> (S)-1-Pyrroline-5-carboxylate + NADH + H+ (R01248, EC 1.5.1.2). Catalysed by pyrroline-5-carboxylate reductase: Psta_3130.
- L-Proline <=> (S)-1-Pyrroline-5-carboxylate. L-Proline + NADP+ <=> (S)-1-Pyrroline-5-carboxylate + NADPH + H+ (R01251, EC 1.5.1.2). Catalysed by pyrroline-5-carboxylate reductase: Psta_3130.
- L-Proline <=> (S)-1-Pyrroline-5-carboxylate. L-Proline + Quinone <=> (S)-1-Pyrroline-5-carboxylate + Hydroquinone (R01253, EC 1.5.5.2). Catalysed by RHH-type transcriptional regulator, proline utilization regulon repressor / proline dehydrogenase / delta 1-pyrroline-5-carboxylate dehydrogenase: Psta_0870.
- ATP + Glycerol <=> ADP + sn-Glycerol 3-phosphate (R00847, EC 2.7.1.30). Catalysed by glycerol kinase: Psta_0776.
- Links D-Glyceraldehyde and D-Glycerate. D-Glyceraldehyde + NAD+ + H2O <=> D-Glycerate + NADH + H+ (R01752, EC 1.2.1.3). Catalysed by aldehyde dehydrogenase (NAD+): Psta_2398.
- Phosphatidate <=> CDP-diacylglycerol. CTP + Phosphatidate <=> Diphosphate + CDP-diacylglycerol (R01799, EC 2.7.7.41). Catalysed by phosphatidate cytidylyltransferase: Psta_0097, Psta_2418.
- Phosphatidate <=> 1-Acyl-sn-glycerol 3-phosphate. Phosphatidate + CoA <=> 1-Acyl-sn-glycerol 3-phosphate + Acyl-CoA (R02241, EC 2.3.1.51). Catalysed by 1-acyl-sn-glycerol-3-phosphate acyltransferase: Psta_2472, Psta_3605, Psta_4456.
- ADP <=> ATP. ATP + NDP <=> ADP + Nucleoside triphosphate (R00331, EC 2.7.4.6). Catalysed by nucleoside-diphosphate kinase: Psta_0522.
- L-Glutamate 5-semialdehyde <=> L-Glutamyl 5-phosphate. L-Glutamate 5-semialdehyde + Orthophosphate + NADP+ <=> L-Glutamyl 5-phosphate + NADPH + H+ (R03313, EC 1.2.1.41). Catalysed by glutamate-5-semialdehyde dehydrogenase: Psta_3777.
- N-Acetyl-L-glutamate 5-semialdehyde <=> N-Acetyl-L-glutamate 5-phosphate. N-Acetyl-L-glutamate 5-semialdehyde + Orthophosphate + NADP+ <=> N-Acetyl-L-glutamate 5-phosphate + NADPH + H+ (R03443, EC 1.2.1.38). Catalysed by N-acetyl-gamma-glutamyl-phosphate reductase: Psta_3162.
- sn-Glycerol 3-phosphate <=> Glycerone phosphate. sn-Glycerol 3-phosphate + FAD <=> Glycerone phosphate + FADH2 (R00848, EC 1.1.5.3). Catalysed by glycerol-3-phosphate dehydrogenase: Psta_0775.
- D-Ribulose 5-phosphate <=> D-Xylulose 5-phosphate (R01529, EC 5.1.3.1). Catalysed by ribulose-phosphate 3-epimerase: Psta_1420.
- 2-Polyprenyl-6-methoxy-1,4-benzoquinone <=> 2-Polyprenyl-3-methyl-6-methoxy-1,4-benzoquinone. 2-Polyprenyl-6-methoxy-1,4-benzoquinone + S-Adenosyl-L-methionine <=> 2-Polyprenyl-3-methyl-6-methoxy-1,4-benzoquinone + S-Adenosyl-L-homocysteine (R08774). Catalysed by demethylmenaquinone methyltransferase / 2-methoxy-6-polyprenyl-1,4-benzoquinol methylase: Psta_1787.
- D-Fructose 6-phosphate <=> D-Fructose 1,6-bisphosphate. ATP + D-Fructose 6-phosphate <=> ADP + D-Fructose 1,6-bisphosphate (R00756, EC 2.7.1.11). Catalysed by 6-phosphofructokinase 1: Psta_0329; ATP-dependent phosphofructokinase / diphosphate-dependent phosphofructokinase: Psta_0766, Psta_2483, Psta_4392.
- D-Fructose 1,6-bisphosphate <=> Glycerone phosphate + D-Glyceraldehyde 3-phosphate (R01068, EC 4.1.2.13). Catalysed by fructose-bisphosphate aldolase, class II: Psta_0847.
- D-Glyceraldehyde 3-phosphate <=> Glycerone phosphate (R01015, EC 5.3.1.1). Catalysed by triosephosphate isomerase (TIM): Psta_3128.
- D-Glyceraldehyde 3-phosphate <=> 3-Phospho-D-glyceroyl phosphate. D-Glyceraldehyde 3-phosphate + Orthophosphate + NAD+ <=> 3-Phospho-D-glyceroyl phosphate + NADH + H+ (R01061, EC 1.2.1.12). Catalysed by glyceraldehyde 3-phosphate dehydrogenase (phosphorylating): Psta_4714.
- D-Glyceraldehyde 3-phosphate + D-Fructose 6-phosphate <=> D-Erythrose 4-phosphate + D-Xylulose 5-phosphate. D-Fructose 6-phosphate + D-Glyceraldehyde 3-phosphate <=> D-Erythrose 4-phosphate + D-Xylulose 5-phosphate (R01067, EC 2.2.1.1). Catalysed by transketolase: Psta_1600.
- D-Glyceraldehyde 3-phosphate + Sedoheptulose 7-phosphate <=> D-Xylulose 5-phosphate + D-Ribose 5-phosphate. Sedoheptulose 7-phosphate + D-Glyceraldehyde 3-phosphate <=> D-Ribose 5-phosphate + D-Xylulose 5-phosphate (R01641, EC 2.2.1.1). Catalysed by transketolase: Psta_1600.
- D-Ribose 5-phosphate <=> 5-Phospho-alpha-D-ribose 1-diphosphate. ATP + D-Ribose 5-phosphate <=> AMP + 5-Phospho-alpha-D-ribose 1-diphosphate (R01049, EC 2.7.6.1). Catalysed by ribose-phosphate pyrophosphokinase: Psta_2675.
- D-Ribose 5-phosphate <=> D-Ribulose 5-phosphate (R01056, EC 5.3.1.6). Catalysed by ribose 5-phosphate isomerase B: Psta_2584.
- D-Glyceraldehyde 3-phosphate + Sedoheptulose 7-phosphate <=> D-Erythrose 4-phosphate + D-Fructose 6-phosphate. Sedoheptulose 7-phosphate + D-Glyceraldehyde 3-phosphate <=> D-Erythrose 4-phosphate + D-Fructose 6-phosphate (R08575, EC 2.2.1.2). Catalysed by transaldolase: Psta_0117.
- D-Fructose 6-phosphate <=> D-Fructose 1,6-bisphosphate. D-Fructose 1,6-bisphosphate + H2O <=> D-Fructose 6-phosphate + Orthophosphate (R00762, EC 3.1.3.11). Catalysed by fructose-1,6-bisphosphatase I: Psta_4531.
- D-Fructose 6-phosphate <=> D-Fructose 1,6-bisphosphate. Diphosphate + D-Fructose 6-phosphate <=> Orthophosphate + D-Fructose 1,6-bisphosphate (R00764, EC 2.7.1.90). Catalysed by ATP-dependent phosphofructokinase / diphosphate-dependent phosphofructokinase: Psta_0766, Psta_2483, Psta_4392.
- 2-Oxoadipate <=> Glutaryl-CoA. 2-Oxoadipate + CoA + NAD+ <=> Glutaryl-CoA + CO2 + NADH + H+ (R01933, EC 1.2.1.-). Catalysed by dihydrolipoyl dehydrogenase: Psta_3895.
- Deacetylcephalosporin C <=> Cephalosporin C. Cephalosporin C + H2O <=> Deacetylcephalosporin C + Acetate (R03062, EC 3.1.1.41). Catalysed by cephalosporin-C deacetylase: Psta_3096.
- Indole <=> L-Tryptophan. L-Serine + Indole <=> L-Tryptophan + H2O (R00674, EC 4.2.1.20). Catalysed by tryptophan synthase alpha chain: Psta_3809; tryptophan synthase beta chain: Psta_3810.
- L-Arginine <=> Agmatine. L-Arginine <=> Agmatine + CO2 (R00566, EC 4.1.1.19). Catalysed by arginine decarboxylase: Psta_1856.
- Agmatine <=> N-Carbamoylputrescine. Agmatine + H2O <=> N-Carbamoylputrescine + Ammonia (R01416, EC 3.5.3.12). Catalysed by agmatine deiminase: Psta_2477.
- Isocitrate <=> 2-Oxoglutarate. Isocitrate + NAD+ <=> 2-Oxoglutarate + CO2 + NADH + H+ (R00709, EC 1.1.1.41). Catalysed by isocitrate dehydrogenase (NAD+): Psta_0983.
- (S)-Malate <=> Fumarate. (S)-Malate <=> Fumarate + H2O (R01082, EC 4.2.1.2). Catalysed by fumarate hydratase, class II: Psta_0788.
- alpha-D-Glucose 6-phosphate <=> beta-D-Glucose 6-phosphate (R02739, EC 5.3.1.9). Catalysed by glucose-6-phosphate isomerase: Psta_2907.
- beta-D-Glucose 6-phosphate <=> D-Glucono-1,5-lactone 6-phosphate. beta-D-Glucose 6-phosphate + NADP+ <=> D-Glucono-1,5-lactone 6-phosphate + NADPH + H+ (R02736, EC 1.1.1.363, 1.1.1.49). Catalysed by glucose-6-phosphate 1-dehydrogenase: Psta_2488.
- D-Glucono-1,5-lactone 6-phosphate <=> 6-Phospho-D-gluconate. D-Glucono-1,5-lactone 6-phosphate + H2O <=> 6-Phospho-D-gluconate (R02035, EC 3.1.1.31). Catalysed by 6-phosphogluconolactonase: Psta_1125.
- 6-Phospho-D-gluconate <=> D-Ribulose 5-phosphate. 6-Phospho-D-gluconate + NADP+ <=> D-Ribulose 5-phosphate + CO2 + NADPH + H+ (R01528, EC 1.1.1.44). Catalysed by 6-phosphogluconate dehydrogenase: Psta_2486.
- 6-Phospho-D-gluconate <=> D-Ribulose 5-phosphate. 6-Phospho-D-gluconate + NAD+ <=> D-Ribulose 5-phosphate + CO2 + NADH + H+ (R10221, EC 1.1.1.343). Catalysed by 6-phosphogluconate dehydrogenase: Psta_2486.
- beta-D-Glucose 6-phosphate <=> D-Glucono-1,5-lactone 6-phosphate. beta-D-Glucose 6-phosphate + NAD+ <=> D-Glucono-1,5-lactone 6-phosphate + NADH + H+ (R10907, EC 1.1.1.363). Catalysed by glucose-6-phosphate 1-dehydrogenase: Psta_2488.
- alpha-D-Glucose 6-phosphate <=> beta-D-Fructose 6-phosphate (R02740, EC 5.3.1.9). Catalysed by glucose-6-phosphate isomerase: Psta_2907.
- alpha-D-Glucose 6-phosphate <=> D-Fructose 6-phosphate (R13199, EC 5.3.1.9). Catalysed by glucose-6-phosphate isomerase: Psta_2907.
- D-Glucose 6-phosphate <=> D-Glucose. ATP + D-Glucose <=> ADP + D-Glucose 6-phosphate (R00299, EC 2.7.1.2). Catalysed by glucokinase: Psta_1374, Psta_3551, Psta_4719.
- D-Glucono-1,5-lactone <=> D-Gluconic acid. D-Glucono-1,5-lactone + H2O <=> D-Gluconic acid (R01519, EC 3.1.1.17). Catalysed by gluconolactonase: Psta_1774, Psta_1780, Psta_4204, Psta_4311.
- D-Glucose <=> D-Glucono-1,5-lactone. D-Glucose + Ubiquinone <=> D-Glucono-1,5-lactone + Ubiquinol (R06620, EC 1.1.5.2). Catalysed by quinoprotein glucose dehydrogenase: Psta_0686, Psta_2310.
- D-Glucose 6-phosphate <=> D-Fructose 6-phosphate (R00771, EC 5.3.1.9). Catalysed by glucose-6-phosphate isomerase: Psta_2907.
- D-Glucose 6-phosphate <=> 1D-myo-Inositol 3-phosphate (R07324, EC 5.5.1.4). Catalysed by myo-inositol-1-phosphate synthase: Psta_3018.
- 1D-myo-Inositol 3-phosphate <=> myo-Inositol. 1D-myo-Inositol 3-phosphate + H2O <=> myo-Inositol + Orthophosphate (R01187, EC 3.1.3.25). Catalysed by myo-inositol-1(or 4)-monophosphatase: Psta_2828.
- Starch <=> D-Glucose 1-phosphate. Starch + Orthophosphate <=> Amylose + D-Glucose 1-phosphate (R02111, EC 2.4.1.1). Catalysed by glycogen phosphorylase: Psta_1121; 4-alpha-glucanotransferase: Psta_3212.
- O-Succinyl-L-homoserine <=> Succinate + L-Cystathionine. O-Succinyl-L-homoserine + L-Cysteine <=> L-Cystathionine + Succinate (R03260, EC 2.5.1.48). Catalysed by cystathionine gamma-synthase: Psta_3655.
- Succinate <=> Succinyl-CoA. ATP + Succinate + CoA <=> ADP + Orthophosphate + Succinyl-CoA (R00405, EC 6.2.1.5). Catalysed by succinyl-CoA synthetase alpha subunit: Psta_4325; succinyl-CoA synthetase beta subunit: Psta_4326.
- Succinate <=> Fumarate. Quinone + Succinate <=> Hydroquinone + Fumarate (R02164, EC 1.3.5.1). Catalysed by succinate dehydrogenase flavoprotein subunit: Psta_0865; succinate dehydrogenase iron-sulfur subunit: Psta_0866; succinate dehydrogenase cytochrome b subunit: Psta_0864.
- L-Threonine <=> Glycine. L-Threonine <=> Glycine + Acetaldehyde (R00751, EC 4.1.2.48). Catalysed by threonine aldolase: Psta_4381.
- L-Threonine <=> 2-Oxobutanoate. L-Threonine <=> 2-Oxobutanoate + Ammonia (R00996, EC 4.3.1.19). Catalysed by threonine dehydratase: Psta_3034.
- Fe-coproporphyrin III <=> Coproporphyrin III. Fe-coproporphyrin III + 2 H+ <=> Coproporphyrin III + Fe2+ (R11329, EC 4.99.1.9). Catalysed by protoporphyrin/coproporphyrin ferrochelatase: Psta_2447.
- Aminofructose 6-phosphate <=> Iminoerythrose 4-phosphate. Aminofructose 6-phosphate + D-Ribose 5-phosphate <=> Iminoerythrose 4-phosphate + Sedoheptulose 7-phosphate (R06590, EC 2.2.1.1). Catalysed by transketolase: Psta_1600.
- AMP <=> ADP. ATP + AMP <=> 2 ADP (R00127, EC 2.7.4.3). Catalysed by adenylate kinase: Psta_2621.
- IMP <=> 1-(5'-Phosphoribosyl)-5-formamido-4-imidazolecarboxamide. IMP + H2O <=> 1-(5'-Phosphoribosyl)-5-formamido-4-imidazolecarboxamide (R01127, EC 3.5.4.10). Catalysed by phosphoribosylaminoimidazolecarboxamide formyltransferase / IMP cyclohydrolase: Psta_0079.
- IMP <=> Xanthosine 5'-phosphate. IMP + NAD+ + H2O <=> Xanthosine 5'-phosphate + NADH + H+ (R01130, EC 1.1.1.205). Catalysed by IMP dehydrogenase: Psta_4277.
- Xanthosine 5'-phosphate <=> Xanthine. Xanthosine 5'-phosphate + Diphosphate <=> Xanthine + 5-Phospho-alpha-D-ribose 1-diphosphate (R02142, EC 2.4.2.8). Catalysed by hypoxanthine phosphoribosyltransferase: Psta_1642.
- Xanthosine 5'-phosphate <=> Xanthosine. Xanthosine 5'-phosphate + H2O <=> Xanthosine + Orthophosphate (R02719, EC 3.1.3.5). Catalysed by 5'-nucleotidase: Psta_2182; 5'/3'-nucleotidase: Psta_2815, Psta_3952.
- Xanthosine <=> Xanthine. Xanthosine + Orthophosphate <=> Xanthine + alpha-D-Ribose 1-phosphate (R02297, EC 2.4.2.1). Catalysed by purine-nucleoside phosphorylase: Psta_3239, Psta_3240.
- Sulfate <=> Adenylyl sulfate. ATP + Sulfate <=> Diphosphate + Adenylyl sulfate (R00529, EC 2.7.7.4). Catalysed by bifunctional enzyme CysN/CysC: Psta_2029; sulfate adenylyltransferase subunit 2: Psta_2030.
- L-Asparagine <=> L-Aspartate. ATP + L-Aspartate + L-Glutamine + H2O <=> AMP + Diphosphate + L-Asparagine + L-Glutamate (R00578, EC 6.3.5.4). Catalysed by asparagine synthase (glutamine-hydrolysing): Psta_1424.
- N-Acetylornithine <=> L-Ornithine. N-Acetylornithine + H2O <=> Acetate + L-Ornithine (R00669, EC 3.5.1.16). Catalysed by acetylornithine deacetylase: Psta_1795.
- (S)-Lactate <=> Pyruvate. (S)-Lactate + NAD+ <=> Pyruvate + NADH + H+ (R00703, EC 1.1.1.27). Catalysed by L-lactate dehydrogenase: Psta_3289.
- Ethanol <=> Acetaldehyde. Ethanol + NADP+ <=> Acetaldehyde + NADPH + H+ (R00746, EC 1.1.1.2). Catalysed by alcohol/geraniol dehydrogenase (NADP+): Psta_0582.
- 5-Phosphoribosylamine <=> 5-Phospho-alpha-D-ribose 1-diphosphate. 5-Phosphoribosylamine + Diphosphate + L-Glutamate <=> L-Glutamine + 5-Phospho-alpha-D-ribose 1-diphosphate + H2O (R01072, EC 2.4.2.14). Catalysed by amidophosphoribosyltransferase: Psta_2159.
- L-Leucine <=> 4-Methyl-2-oxopentanoate. L-Leucine + 2-Oxoglutarate <=> 4-Methyl-2-oxopentanoate + L-Glutamate (R01090, EC 2.6.1.42). Catalysed by branched-chain amino acid aminotransferase: Psta_0643.
- alpha-D-Glucose <=> beta-D-Glucose (R01602, EC 5.1.3.3). Catalysed by aldose 1-epimerase: Psta_1401, Psta_4317.
- beta-D-Glucose <=> beta-D-Glucose 6-phosphate. ATP + beta-D-Glucose <=> ADP + beta-D-Glucose 6-phosphate (R01600, EC 2.7.1.2). Catalysed by glucokinase: Psta_1374, Psta_3551, Psta_4719.
- Apo-[acyl-carrier protein] <=> Acyl-carrier protein. CoA + Apo-[acyl-carrier protein] <=> Adenosine 3',5'-bisphosphate + Acyl-carrier protein (R01625, EC 2.7.8.7). Catalysed by holo-[acyl-carrier protein] synthase: Psta_3536.
- alpha-D-Glucose <=> alpha-D-Glucose 6-phosphate. ATP + alpha-D-Glucose <=> ADP + alpha-D-Glucose 6-phosphate (R01786, EC 2.7.1.2). Catalysed by glucokinase: Psta_1374, Psta_3551, Psta_4719.
- (S)-3-Hydroxybutanoyl-CoA <=> Acetoacetyl-CoA. (S)-3-Hydroxybutanoyl-CoA + NAD+ <=> Acetoacetyl-CoA + NADH + H+ (R01975, EC 1.1.1.35). Catalysed by 3-hydroxyacyl-CoA dehydrogenase / enoyl-CoA hydratase / 3-hydroxybutyryl-CoA epimerase: Psta_1892.
- N-Acetylornithine <=> N-Acetyl-L-glutamate 5-semialdehyde. N-Acetylornithine + 2-Oxoglutarate <=> N-Acetyl-L-glutamate 5-semialdehyde + L-Glutamate (R02283, EC 2.6.1.11). Catalysed by acetylornithine/N-succinyldiaminopimelate aminotransferase: Psta_2678.
- (S)-3-Hydroxybutanoyl-CoA <=> Crotonoyl-CoA. (S)-3-Hydroxybutanoyl-CoA <=> Crotonoyl-CoA + H2O (R03026, EC 4.2.1.17). Catalysed by 3-hydroxyacyl-CoA dehydrogenase / enoyl-CoA hydratase / 3-hydroxybutyryl-CoA epimerase: Psta_1892.
- 5-Phosphoribosylamine <=> 5'-Phosphoribosylglycinamide. ATP + 5-Phosphoribosylamine + Glycine <=> ADP + Orthophosphate + 5'-Phosphoribosylglycinamide (R04144, EC 6.3.4.13). Catalysed by phosphoribosylamine---glycine ligase: Psta_2938.
- 5'-Phosphoribosylglycinamide <=> 5'-Phosphoribosyl-N-formylglycinamide. 10-Formyltetrahydrofolate + 5'-Phosphoribosylglycinamide <=> Tetrahydrofolate + 5'-Phosphoribosyl-N-formylglycinamide (R04325, EC 2.1.2.2). Catalysed by phosphoribosylglycinamide formyltransferase 1: Psta_3276.
- 5'-Phosphoribosyl-N-formylglycinamide <=> 2-(Formamido)-N1-(5'-phosphoribosyl)acetamidine. ATP + 5'-Phosphoribosyl-N-formylglycinamide + L-Glutamine + H2O <=> ADP + Orthophosphate + 2-(Formamido)-N1-(5'-phosphoribosyl)acetamidine + L-Glutamate (R04463, EC 6.3.5.3). Catalysed by phosphoribosylformylglycinamidine synthase subunit PurQ / glutaminase: Psta_1060; phosphoribosylformylglycinamidine synthase subunit PurSL: Psta_1059.
- 2-(Formamido)-N1-(5'-phosphoribosyl)acetamidine <=> Aminoimidazole ribotide. ATP + 2-(Formamido)-N1-(5'-phosphoribosyl)acetamidine <=> ADP + Orthophosphate + Aminoimidazole ribotide (R04208, EC 6.3.3.1). Catalysed by phosphoribosylformylglycinamidine cyclo-ligase: Psta_2161.
- Aminoimidazole ribotide <=> 5-Carboxyamino-1-(5-phospho-D-ribosyl)imidazole. ATP + Aminoimidazole ribotide + HCO3- <=> ADP + Orthophosphate + 5-Carboxyamino-1-(5-phospho-D-ribosyl)imidazole (R07404, EC 6.3.4.18). Catalysed by 5-(carboxyamino)imidazole ribonucleotide synthase: Psta_0494.
- 5-Carboxyamino-1-(5-phospho-D-ribosyl)imidazole <=> 1-(5-Phospho-D-ribosyl)-5-amino-4-imidazolecarboxylate (R07405, EC 5.4.99.18). Catalysed by 5-(carboxyamino)imidazole ribonucleotide mutase: Psta_0493.
- 1-(5-Phospho-D-ribosyl)-5-amino-4-imidazolecarboxylate <=> 1-(5'-Phosphoribosyl)-5-amino-4-(N-succinocarboxamide)-imidazole. ATP + 1-(5-Phospho-D-ribosyl)-5-amino-4-imidazolecarboxylate + L-Aspartate <=> ADP + Orthophosphate + 1-(5'-Phosphoribosyl)-5-amino-4-(N-succinocarboxamide)-imidazole (R04591, EC 6.3.2.6). Catalysed by phosphoribosylaminoimidazole-succinocarboxamide synthase: Psta_4309.
- 1-(5'-Phosphoribosyl)-5-amino-4-(N-succinocarboxamide)-imidazole <=> 1-(5'-Phosphoribosyl)-5-amino-4-imidazolecarboxamide. 1-(5'-Phosphoribosyl)-5-amino-4-(N-succinocarboxamide)-imidazole <=> Fumarate + 1-(5'-Phosphoribosyl)-5-amino-4-imidazolecarboxamide (R04559, EC 4.3.2.2). Catalysed by adenylosuccinate lyase: Psta_4031.
- 1-(5'-Phosphoribosyl)-5-amino-4-imidazolecarboxamide <=> 1-(5'-Phosphoribosyl)-5-formamido-4-imidazolecarboxamide. 10-Formyltetrahydrofolate + 1-(5'-Phosphoribosyl)-5-amino-4-imidazolecarboxamide <=> Tetrahydrofolate + 1-(5'-Phosphoribosyl)-5-formamido-4-imidazolecarboxamide (R04560, EC 2.1.2.3). Catalysed by phosphoribosylaminoimidazolecarboxamide formyltransferase / IMP cyclohydrolase: Psta_0079.
- (2S,3S)-3-Hydroxy-2-methylbutanoyl-CoA <=> 2-Methylacetoacetyl-CoA. (2S,3S)-3-Hydroxy-2-methylbutanoyl-CoA + NAD+ <=> 2-Methylacetoacetyl-CoA + NADH + H+ (R04203, EC 1.1.1.35). Catalysed by 3-hydroxyacyl-CoA dehydrogenase / enoyl-CoA hydratase / 3-hydroxybutyryl-CoA epimerase: Psta_1892.
- (2S,3S)-3-Hydroxy-2-methylbutanoyl-CoA <=> 2-Methylbut-2-enoyl-CoA. (2S,3S)-3-Hydroxy-2-methylbutanoyl-CoA <=> 2-Methylbut-2-enoyl-CoA + H2O (R04204, EC 4.2.1.17). Catalysed by 3-hydroxyacyl-CoA dehydrogenase / enoyl-CoA hydratase / 3-hydroxybutyryl-CoA epimerase: Psta_1892.
- 2-Octaprenyl-6-methoxy-1,4-benzoquinone <=> 2-Octaprenyl-3-methyl-6-methoxy-1,4-benzoquinone. 2-Octaprenyl-6-methoxy-1,4-benzoquinone + S-Adenosyl-L-methionine <=> 2-Octaprenyl-3-methyl-6-methoxy-1,4-benzoquinone + S-Adenosyl-L-homocysteine (R04990). Catalysed by demethylmenaquinone methyltransferase / 2-methoxy-6-polyprenyl-1,4-benzoquinol methylase: Psta_1787.
- Diplopterol <=> Squalene. Squalene + H2O <=> Diplopterol (R07323, EC 4.2.1.129). Catalysed by squalene-hopene/tetraprenyl-beta-curcumene cyclase: Psta_0174, Psta_0945, Psta_1738.
- D-Fructose <=> D-Fructose 6-phosphate. ATP + D-Fructose <=> ADP + D-Fructose 6-phosphate (R00760, EC 2.7.1.4). Catalysed by fructokinase: Psta_3461.
- Prephytoene diphosphate <=> all-trans-Phytoene + Diphosphate (R07270, EC 2.5.1.32). Catalysed by 15-cis-phytoene synthase: Psta_0880.
- Enzyme N6-(dihydrolipoyl)lysine + NAD+ <=> Enzyme N6-(lipoyl)lysine + NADH + H+ (R07618, EC 1.8.1.4). Catalysed by dihydrolipoyl dehydrogenase: Psta_3895.

Other genes on the map
- Psta_0684: pyruvate, phosphate dikinase [K01006; EC 2.7.9.1]
- Psta_2478: Nitrilase/cyanide hydratase and apolipoprotein N-acyltransferase [K12251; EC 3.5.1.53]
- Psta_3748: LOR/SDH bifunctional protein conserved domain protein [K28013; EC 4.3.1.12]

This pathway is Biosynthesis of secondary metabolites - Pirellula staleyi.
KEGG pathway psl01110

Modules complete in this genome
- Lysine biosynthesis, DAP aminotransferase pathway, aspartate => lysine (M00527)
- Valine/isoleucine biosynthesis, pyruvate => valine / 2-oxobutanoate => isoleucine (M00019)
- Cysteine biosynthesis, serine => cysteine (M00021)
- Tryptophan biosynthesis, chorismate => tryptophan (M00023)
- Histidine biosynthesis, PRPP => histidine (M00026)
- Heme biosynthesis, plants and bacteria, glutamate => heme (M00121)
- Leucine biosynthesis, 2-oxoisovalerate => 2-oxoisocaproate (M00432)
- Ornithine-ammonia cycle (M00978)

Related pathways
- Glycolysis / Gluconeogenesis; Citrate cycle (TCA cycle); Pentose phosphate pathway; Ascorbate and aldarate metabolism; Ubiquinone and other terpenoid-quinone biosynthesis; Arginine biosynthesis; Purine metabolism; Alanine, aspartate and glutamate metabolism; Glycine, serine and threonine metabolism; Monobactam biosynthesis; Cysteine and methionine metabolism; Valine, leucine and isoleucine degradation; Valine, leucine and isoleucine biosynthesis; Lysine biosynthesis; Penicillin and cephalosporin biosynthesis; Carbapenem biosynthesis; Histidine metabolism; Tryptophan metabolism; Phenylalanine, tyrosine and tryptophan biosynthesis; Novobiocin biosynthesis; Phosphonate and phosphinate metabolism; Cyanoamino acid metabolism; Starch and sucrose metabolism; Streptomycin biosynthesis; Glycerophospholipid metabolism; alpha-Linolenic acid metabolism; Glyoxylate and dicarboxylate metabolism; Butanoate metabolism; Riboflavin metabolism; Pantothenate and CoA biosynthesis; Porphyrin metabolism; Terpenoid backbone biosynthesis; Carotenoid biosynthesis; Sesquiterpenoid and triterpenoid biosynthesis; Biosynthesis of various plant secondary metabolites
